One subsystem of phaeogem Ectocarpus sp6 SP, a genome-scale metabolic model of Ectocarpus: 3 reactions and 8 genes.

1. Chorismate pyruvatemutase
   chorismate <=> prephenate  (cytosol)
   Genes: Ecto_sp6_S_contig4_11613_1

2. Prephenate hydro-lyase (decarboxylating)
   H+ + prephenate <=> CO2 + 3-phenyl-2-oxopropanoate + H2O  (cytosol)
   Genes: (Ecto_sp6_S_contig15_4101_1) or (Ecto_sp6_S_contig84_17559_1) or (Ecto_sp6_S_contig3_9030_1)

3. L-Phenylalanine:2-oxoglutarate aminotransferase
   L-phenylalanine + 2-oxoglutarate <=> 3-phenyl-2-oxopropanoate + L-glutamate  (cytosol)
   Genes: (Ecto_sp6_S_contig5_13217_1) or (Ecto_sp6_S_contig57_14301_1) or (Ecto_sp6_S_contig94_18549_1) or (Ecto_sp6_S_contig16_4473_1)

Genes: Ecto_sp6_S_contig4_11613_1, Ecto_sp6_S_contig15_4101_1, Ecto_sp6_S_contig84_17559_1, Ecto_sp6_S_contig3_9030_1, Ecto_sp6_S_contig5_13217_1, Ecto_sp6_S_contig57_14301_1, Ecto_sp6_S_contig94_18549_1, Ecto_sp6_S_contig16_4473_1

Subsystem: L-phenylalanine biosynthesis I